Purine metabolism in Aeromonas schubertii
Subsystem of KBase model GCF_001447335.1, a genome-scale metabolic model of Aeromonas schubertii. It holds 68 reactions and 50 genes.
The model file names no subsystems; reactions are grouped by the subsystem or pathway that their identifiers have in BiGG, VMH, KEGG or MetaCyc, so a group may be only a fragment of its pathway.

- ATP + AMP + H+ ⇌ 2 ADP in the cytosol. ATP:AMP phosphotransferase (EC 2.7.4.3), encoded by WL1483_RS13280.
- H+ + 5'-Phosphoribosyl-4-carboxy-5-aminoimidazole → CO2 + AIR in the cytosol. 1-(5-Phospho-D-ribosyl)-5-amino-4-imidazolecarboxylate carboxy-lyase (EC 4.1.1.21), encoded by (WL1483_RS01330 and WL1483_RS01335) or WL1483_RS01330 or WL1483_RS01335.
- ATP + 5'-Phosphoribosylformylglycinamidine ⇌ ADP + Phosphate + H+ + AIR in the cytosol. 2-(Formamido)-N1-(5-phosphoribosyl)acetamidine cyclo-ligase (ADP-forming) (EC 6.3.3.1), encoded by WL1483_RS13625.
- H2O + dGMP → Phosphate + Deoxyguanosine in the cytosol. 2'-Deoxyguanosine 5'-monophosphate phosphohydrolase (EC 3.1.3.5), encoded by WL1483_RS03120 and WL1483_RS16260 and WL1483_RS10530.
- H2O + dGTP ⇌ Deoxyguanosine + Triphosphate in the cytosol. dGTP triphosphohydrolase (EC 3.1.5.1), encoded by WL1483_RS04535.
- Phosphate + Deoxyguanosine ⇌ Guanine + deoxyribose-1-phosphate in the cytosol. Deoxyguanosine:orthophosphate ribosyltransferase (EC 2.4.2.1, 2.4.2.4), encoded by WL1483_RS14875 and WL1483_RS18075 and WL1483_RS19900.
- Phosphate + Guanosine ⇌ Guanine + Ribose 1-phosphate in the cytosol. guanosine:phosphate alpha-D-ribosyltransferase (EC 2.4.2.1, 2.4.2.15), encoded by WL1483_RS14875 and WL1483_RS19900 and WL1483_RS18075.
- PRPP + Guanine → PPi + H+ + GMP in the cytosol. GMP:diphosphate 5-phospho-alpha-D-ribosyltransferase (EC 2.4.2.22, 2.4.2.7, 2.4.2.8), encoded by WL1483_RS15035 or WL1483_RS16290.
- NADPH + 2 H+ + GMP → NADP + NH3 + IMP in the cytosol. inosine-5'-phosphate:NADP+ oxidoreductase (aminating) (EC 1.6.6.8, 1.7.1.7), encoded by WL1483_RS18650.
- GTP + L-Aspartate + IMP → Phosphate + GDP + 2 H+ + Adenylosuccinate in the cytosol. IMP:L-aspartate ligase (GDP-forming) (EC 6.3.4.4), encoded by WL1483_RS07215.
- Adenylosuccinate ⇌ AMP + Fumarate in the cytosol. N6-(1,2-dicarboxyethyl)AMP AMP-lyase (fumarate-forming) (EC 4.3.2.2), encoded by WL1483_RS08570.
- SAICAR ⇌ H+ + Fumarate + AICAR in the cytosol. 1-(5'-Phosphoribosyl)-5-amino-4-(N-succinocarboxamide)-imidazole AMP-lyase (EC 4.3.2.2), encoded by WL1483_RS08570.
- 10-Formyltetrahydrofolate + AICAR ⇌ Tetrahydrofolate + FAICAR in the cytosol. 10-Formyltetrahydrofolate:5'-phosphoribosyl-5-amino-4-imidazolecarboxamide formyltransferase (EC 2.1.2.3), encoded by WL1483_RS18940.
- 10-Formyltetrahydrofolate + GAR ⇌ H+ + Tetrahydrofolate + N-Formyl-GAR in the cytosol. 10-Formyltetrahydrofolate:5'-phosphoribosylglycinamide formyltransferase (EC 2.1.2.2), encoded by WL1483_RS13630.
- H2O + ATP + L-Glutamine + N-Formyl-GAR → ADP + Phosphate + L-Glutamate + H+ + 5'-Phosphoribosylformylglycinamidine in the cytosol. 5'-Phosphoribosylformylglycinamide:L-glutamine amido-ligase (ADP-forming) (EC 6.3.5.3), encoded by WL1483_RS06500.
- H2O + IMP ⇌ FAICAR in the cytosol. IMP 1,2-hydrolase (decyclizing) (EC 2.1.2.3, 3.5.4.10), encoded by WL1483_RS18940.
- H2O + IMP → Phosphate + Inosine in the cytosol. Inosine 5'-monophosphate phosphohydrolase (EC 3.1.3.5, 3.1.3.99), encoded by WL1483_RS16260 and WL1483_RS03120 and WL1483_RS10530.
- Phosphate + Inosine ⇌ HYXN + Ribose 1-phosphate in the cytosol. inosine:phosphate alpha-D-ribosyltransferase (EC 2.4.2.1, 2.4.2.15), encoded by WL1483_RS14875 and WL1483_RS19900 and WL1483_RS18075.
- PRPP + HYXN → PPi + H+ + IMP in the cytosol. IMP:diphosphate phospho-D-ribosyltransferase (EC 2.4.2.8), encoded by WL1483_RS15035.
- H2O + NAD + IMP ⇌ NADH + H+ + XMP in the cytosol. IMP:NAD+ oxidoreductase (EC 1.1.1.205), encoded by WL1483_RS11465.
- H2O + XMP → Phosphate + Xanthosine in the cytosol. Xanthosine 5'-phosphate phosphohydrolase (EC 3.1.3.5), encoded by WL1483_RS03120 and WL1483_RS10530 and WL1483_RS16260.
- H2O + Xanthosine ⇌ D-Ribose + XAN in the cytosol. Xanthosine ribohydrolase (EC 3.2.2.1, 3.2.2.8), encoded by WL1483_RS07460 and WL1483_RS15445.
- H2O + Adenosine ⇌ D-Ribose + Adenine in the cytosol. Adenosine ribohydrolase (EC 3.2.2.1, 3.2.2.7, 3.2.2.8), encoded by WL1483_RS07460 and WL1483_RS15445.
- H2O + Inosine ⇌ D-Ribose + HYXN in the cytosol. Inosine ribohydrolase (EC 3.2.2.1, 3.2.2.2, 3.2.2.8), encoded by WL1483_RS07460 and WL1483_RS15445.
- H2O + Guanosine ⇌ D-Ribose + Guanine in the cytosol. Guanosine ribohydrolase (EC 3.2.2.1, 3.2.2.8), encoded by WL1483_RS07460 and WL1483_RS15445.
- H2O + H+ + Guanine → NH3 + XAN in the cytosol. Guanine aminohydrolase (EC 3.5.4.3), encoded by WL1483_RS14465.
- H2O + NAD + HYXN ⇌ NADH + H+ + XAN in the cytosol. hypoxanthine:NAD+ oxidoreductase (EC 1.17.1.4), encoded by WL1483_RS14410 or WL1483_RS14415 or WL1483_RS14420.
- H2O + NAD + XAN → NADH + H+ + Urate in the cytosol. xanthine:NAD+ oxidoreductase (EC 1.1.1.204, 1.17.1.4), encoded by WL1483_RS14420 and WL1483_RS14410 and WL1483_RS14415.
- PRPP + XAN → PPi + H+ + XMP in the cytosol. XMP:pyrophosphate phosphoribosyltransferase (EC 2.4.2.22, 2.4.2.8), encoded by WL1483_RS15035 or WL1483_RS16290.
- H2O + ATP + L-Glutamine + XMP → PPi + AMP + L-Glutamate + 3 H+ + GMP in the cytosol. Xanthosine-5'-phosphate:L-glutamine amido-ligase (AMP-forming) (EC 6.3.5.2), no gene assigned.
- H2O + GMP → Phosphate + Guanosine in the cytosol. Guanosine 5'-monophosphate phosphohydrolase (EC 3.1.3.5), encoded by WL1483_RS03120 and WL1483_RS16260 and WL1483_RS10530.
- ATP + Guanosine ⇌ ADP + H+ + GMP in the cytosol. ATP:guanosine 5'-phosphotransferase (EC 2.7.1.73), encoded by WL1483_RS13265.
- ATP + H+ + GMP ⇌ ADP + GDP in the cytosol. ATP:GMP phosphotransferase (EC 2.7.4.8), encoded by WL1483_RS01245.
- Phosphate + Xanthosine ⇌ XAN + Ribose 1-phosphate in the cytosol. Xanthosine:orthophosphate ribosyltransferase (EC 2.4.2.-, 2.4.2.1), encoded by WL1483_RS14875 and WL1483_RS18075 and WL1483_RS19900.
- Phosphate + Adenosine ⇌ Adenine + Ribose 1-phosphate in the cytosol. Adenosine:phosphate alpha-D-ribosyltransferase (EC 2.4.2.1), encoded by WL1483_RS14875 and WL1483_RS18075 and WL1483_RS19900.
- PRPP + Adenine → PPi + AMP + H+ in the cytosol. AMP:diphosphate phospho-D-ribosyltransferase (EC 2.4.2.7, 2.4.2.8), encoded by WL1483_RS08930.
- Phosphate + Deoxyadenosine ⇌ Adenine + deoxyribose-1-phosphate in the cytosol. Deoxyadenosine:orthophosphate ribosyltransferase (EC 2.4.2.1), encoded by WL1483_RS14875 and WL1483_RS19900 and WL1483_RS18075.
- Phosphate + Deoxyinosine ⇌ HYXN + deoxyribose-1-phosphate in the cytosol. Deoxyinosine:orthophosphate ribosyltransferase (EC 2.4.2.1, 2.4.2.4), encoded by WL1483_RS14875 and WL1483_RS19900 and WL1483_RS18075.
- ATP + Inosine ⇌ ADP + H+ + IMP in the cytosol. ATP:inosine 5'-phosphotransferase (EC 2.7.1.73), encoded by WL1483_RS13265.
- GTP + trdrd → H2O + dGTP + trdox in the cytosol. 2'-Deoxyguanosine 5'-triphosphate:oxydized-thioredoxin 2'-oxidoreductase (EC 1.17.4.2), encoded by WL1483_RS16305.
- ATP + dGDP ⇌ ADP + dGTP in the cytosol. ATP:dGDP phosphotransferase (EC 2.7.4.6), encoded by WL1483_RS08000.
- 5-Hydroxy-2-oxo-4-ureido-2,5-dihydro-1H-imidazole-5-carboxylate → CO2 + (R)-Allantoin in the cytosol. rxn04457, no gene assigned.
- H2O + L-Glutamine + PRPP → PPi + L-Glutamate + H+ + 5-Phosphoribosylamine in the cytosol. 5-phosphoribosylamine:diphosphate phospho-alpha-D-ribosyltransferase (glutamate-amidating) (EC 2.4.2.14), encoded by WL1483_RS12045.
- ATP + Glycine + 5-Phosphoribosylamine → ADP + Phosphate + H+ + GAR in the cytosol. 5-Phospho-D-ribosylamine:glycine ligase (ADP-forming) (EC 6.3.4.13), encoded by WL1483_RS18945.
- ATP + GDP ⇌ ADP + GTP in the cytosol. ATP:GDP phosphotransferase (EC 2.7.4.6), encoded by WL1483_RS08000.
- H2O + AMP → Phosphate + Adenosine in the cytosol. Adenosine 5'-monophosphate phosphohydrolase (EC 3.1.3.5), encoded by WL1483_RS03120 and WL1483_RS10530 and WL1483_RS16260.
- H2O + H+ + Adenosine → NH3 + Inosine in the cytosol. Adenosine aminohydrolase (EC 3.5.4.4), encoded by WL1483_RS12335 and WL1483_RS01510.
- H2O + AppppA → 2 ADP in the cytosol. P1,P4-bis(5'-adenosyl)-tetraphosphate nucleotidebisphosphohydrolase (EC 3.6.1.41), encoded by WL1483_RS18715.
- ATP + H+ + dGMP ⇌ ADP + dGDP in the cytosol. ATP:(d)GMP phosphotransferase (EC 2.7.4.12, 2.7.4.8), encoded by WL1483_RS01245.
- ATP + L-Aspartate + 5'-Phosphoribosyl-4-carboxy-5-aminoimidazole → ADP + Phosphate + H+ + SAICAR in the cytosol. 1-(5-Phosphoribosyl)-5-amino-4-carboxyimidazole:L-aspartate ligase (ADP-forming) (EC 6.3.2.6), encoded by WL1483_RS03685.
- ATP + IDP ⇌ ADP + ITP in the cytosol. ATP:IDP phosphotransferase (EC 2.7.4.6), encoded by WL1483_RS08000.
- H2O + ADPribose → AMP + 2 H+ + ribose-5-phosphate in the cytosol. ADPribose ribophosphohydrolase (EC 3.6.1.-, 3.6.1.13, 3.6.1.21), encoded by WL1483_RS04150.
- ADP + trdrd → H2O + dADP + trdox in the cytosol. 2'-Deoxyadenosine 5'-diphosphate:oxidized-thioredoxin 2'-oxidoreductase (EC 1.17.4.1), encoded by WL1483_RS11670 or WL1483_RS11665.
- ATP + H+ + dAMP ⇌ ADP + dADP in the cytosol. ATP:dAMP phosphotransferase (EC 2.7.4.11, 2.7.4.3), encoded by WL1483_RS13280.
- ATP + dADP ⇌ ADP + dATP in the cytosol. ATP:dADP phosphotransferase (EC 2.7.4.6), encoded by WL1483_RS08000.
- ATP + Sulfate ⇌ PPi + APS in the cytosol. ATP:sulfate adenylyltransferase (EC 2.7.7.4), encoded by WL1483_RS15190 or WL1483_RS15185.
- ATP + APS ⇌ ADP + 3-phosphoadenylylsulfate + H+ in the cytosol. ATP:adenylylsulfate 3'-phosphotransferase (EC 2.7.1.25), encoded by WL1483_RS15175.
- ATP + GTP ⇌ AMP + 2 H+ + Guanosine 5'-triphosphate,3'-diphosphate in the cytosol. ATP:GTP 3'-diphosphotransferase (EC 2.7.6.5), encoded by WL1483_RS04285 or WL1483_RS01235.
- H2O + Guanosine 5'-triphosphate,3'-diphosphate → Phosphate + H+ + Guanosine 3',5'-bis(diphosphate) in the cytosol. Guanosine 3'-diphosphate 5'-triphosphate 5'-phosphohydrolase (EC 3.6.1.11, 3.6.1.40), encoded by WL1483_RS21325.
- H2O + Guanosine 3',5'-bis(diphosphate) → PPi + GDP in the cytosol. guanosine-3',5'-bis(diphosphate) 3'-diphosphohydrolase (EC 3.1.7.2), encoded by WL1483_RS01235 and WL1483_RS04285.
- ATP → PPi + H+ + cAMP in the cytosol. ATP diphosphate-lyase (cyclizing; 3',5'-cyclic-AMP-forming) (EC 4.6.1.1), encoded by (WL1483_RS02600 and WL1483_RS00950) or (WL1483_RS02600 and WL1483_RS00950).
- H2O + 2',3'-Cyclic AMP → H+ + 3'-AMP in the cytosol. 2',3'-Cyclic AMP 3'-nucleotidohydrolase (EC 3.1.4.16), encoded by WL1483_RS19290.
- H2O + 2',3'-Cyclic GMP → H+ + Gp in the cytosol. 2',3'-Cyclic GMP 3'-nucleotidohydrolase (EC 3.1.4.16), encoded by WL1483_RS19290.
- H2O + dAMP → Phosphate + Deoxyadenosine in the cytosol. 2'-Deoxyadenosine 5'-monophosphate phosphohydrolase (EC 3.1.3.5), encoded by WL1483_RS03120 and WL1483_RS10530 and WL1483_RS16260.
- H2O + H+ + Deoxyadenosine → NH3 + Deoxyinosine in the cytosol. Deoxyadenosine aminohydrolase (EC 3.5.4.4), encoded by WL1483_RS12335 and WL1483_RS01510.
- GDP + trdrd → H2O + dGDP + trdox in the cytosol. 2'-Deoxyguanosine 5'-diphosphate:oxidized-thioredoxin 2'-oxidoreductase (EC 1.17.4.1), encoded by WL1483_RS11670 or WL1483_RS11665.
- ATP + CO2 + NH3 ⇌ ADP + 2 H+ + Carbamoylphosphate in the cytosol. ATP:carbamate phosphotransferase (EC 2.7.2.2), encoded by WL1483_RS20885.
- ATP + trdrd → H2O + dATP + trdox in the cytosol. 2'-Deoxyadenosine 5'-triphosphate:oxydized-thioredoxin 2'-oxidoreductase (EC 1.17.4.2), encoded by WL1483_RS16305.

Genes: WL1483_RS15035, WL1483_RS14875, WL1483_RS19900, WL1483_RS18075, WL1483_RS08570, WL1483_RS14410, WL1483_RS14415, WL1483_RS14420, WL1483_RS15175, WL1483_RS01235, WL1483_RS04285, WL1483_RS18650, WL1483_RS13280, WL1483_RS03120, WL1483_RS16260, WL1483_RS10530, WL1483_RS01330, WL1483_RS01335, WL1483_RS16305, WL1483_RS21325, WL1483_RS07460, WL1483_RS15445, WL1483_RS08930, WL1483_RS12045, WL1483_RS08000, WL1483_RS07215, WL1483_RS04535, WL1483_RS18715, WL1483_RS01245, WL1483_RS16290, WL1483_RS03685, WL1483_RS18940, WL1483_RS04150, WL1483_RS18945, WL1483_RS11670, WL1483_RS11665, WL1483_RS15190, WL1483_RS15185, WL1483_RS13265, WL1483_RS02600, WL1483_RS00950, WL1483_RS13625, WL1483_RS19290, WL1483_RS11465, WL1483_RS06500, WL1483_RS20885, WL1483_RS14465, WL1483_RS13630, WL1483_RS12335, WL1483_RS01510